AGORA2 Streptococcus agalactiae STIR CD 24: Geraniol degradation
Organism: Streptococcus agalactiae STIR CD 24
3 reactions and 5 genes.

reaction | equation | compartment | EC | gene rule | PMID
GRNLOR: geranial:NAD+ oxidoreductase | H2O + NAD+ + trans-Citral ⇌ Geranic acid + 2 H+ + NADH | cytosol | - | SAG0128_RS110620 or WP_000542450.1 | -
HMHOR: 3-hydroxy-5-methylhex-4-enoyl-CoA:NAD+ oxidoreductase | 3-Hydroxy-5-methylhex-4-enoyl-CoA + NAD+ ⇌ 5-Methyl-3-oxo-4-hexenoyl-CoA + H+ + NADH | cytosol | - | SAG0128_RS117745 | -
HMPGCOAAL: 3-hydroxy-3-(4-methylpent-3-en-1-yl)glutaryl-CoA acetate-lyase | 3-Hydroxy-3-(4-methylpent-3-en-1-yl)glutaryl-CoA ⇌ 7-Methyl-3-oxo-6-octenoyl-CoA + Acetate | cytosol | - | SAG0128_RS111690 or WP_000654092.1 | -